Pathway: Tryptophan metabolism - Leclercia sp. LSNIH1
KEGG pathway lei00380
Organism: Leclercia sp. LSNIH1 (Prokaryotes > Bacteria > Enterobacteria > Leclercia)
The steps and any description are KEGG's general ones. This genome's genes are matched to them by orthology.
Class: Metabolism > Amino acid metabolism

## Reactions
- L-Tryptophan => Indole. L-Tryptophan + H2O <=> Indole + Pyruvate + Ammonia (R00673, EC 4.1.99.1). Catalysed by tryptophanase: tnaA (C2U54_04835).
- 3-Hydroxyanthranilate => Cinnavalininate. 2 3-Hydroxyanthranilate + 4 Oxygen <=> Cinnavalininate + 2 Superoxide + 2 Hydrogen peroxide + 2 H+ (R02670, EC 1.11.1.21, 1.11.1.6). Catalysed by catalase: C2U54_14640; catalase-peroxidase: katG (C2U54_04095).
- Indolepyruvate => Indole-3-acetaldehyde. Indolepyruvate <=> Indole-3-acetaldehyde + CO2 (R01974, EC 4.1.1.74). Catalysed by indolepyruvate decarboxylase: ipdC (C2U54_21570).
- Indole-3-acetaldehyde => Indole-3-acetate. Indole-3-acetaldehyde + NAD+ + H2O <=> Indole-3-acetate + NADH + H+ (R02678, EC 1.2.1.3). Catalysed by aldehyde dehydrogenase (NAD+): C2U54_07720.
- (Indol-3-yl)acetamide => Indole-3-acetate. (Indol-3-yl)acetamide + H2O <=> Indole-3-acetate + Ammonia (R03096, EC 3.5.1.4). Catalysed by amidase: C2U54_18525.
- 2-Oxoadipate => Glutaryl-CoA. 2-Oxoadipate + CoA + NAD+ <=> Glutaryl-CoA + CO2 + NADH + H+ (R01933, EC 1.2.1.-). Catalysed by dihydrolipoyl dehydrogenase: lpdA (C2U54_08855); 2-oxoglutarate dehydrogenase E2 component (dihydrolipoamide succinyltransferase): C2U54_11395.
- Crotonoyl-CoA => (S)-3-Hydroxybutanoyl-CoA. (S)-3-Hydroxybutanoyl-CoA <=> Crotonoyl-CoA + H2O (R03026, EC 4.2.1.17). Catalysed by enoyl-CoA hydratase: C2U54_17515; 3-hydroxyacyl-CoA dehydrogenase / enoyl-CoA hydratase / 3-hydroxybutyryl-CoA epimerase: fadJ (C2U54_21025); 3-hydroxyacyl-CoA dehydrogenase / enoyl-CoA hydratase / 3-hydroxybutyryl-CoA epimerase / enoyl-CoA isomerase: fadB (C2U54_03570).
- (S)-3-Hydroxybutanoyl-CoA => Acetoacetyl-CoA. (S)-3-Hydroxybutanoyl-CoA + NAD+ <=> Acetoacetyl-CoA + NADH + H+ (R01975, EC 1.1.1.35). Catalysed by 3-hydroxyacyl-CoA dehydrogenase / enoyl-CoA hydratase / 3-hydroxybutyryl-CoA epimerase: fadJ; 3-hydroxyacyl-CoA dehydrogenase / enoyl-CoA hydratase / 3-hydroxybutyryl-CoA epimerase / enoyl-CoA isomerase: fadB.
- Acetoacetyl-CoA => Acetyl-CoA. 2 Acetyl-CoA <=> CoA + Acetoacetyl-CoA (R00238, EC 2.3.1.9). Catalysed by acetyl-CoA C-acetyltransferase: C2U54_00090.
- 5-Hydroxyindoleacetaldehyde => 5-Hydroxyindoleacetate. 5-Hydroxyindoleacetaldehyde + NAD+ + H2O <=> 5-Hydroxyindoleacetate + H+ + NADH (R04903, EC 1.2.1.3). Catalysed by aldehyde dehydrogenase (NAD+): C2U54_07720.
